# Pyrimidine metabolism - Salmonella enterica subsp. enterica serovar Bovismorbificans
KEGG pathway senb00240
Organism: Salmonella enterica subsp. enterica serovar Bovismorbificans (Prokaryotes > Bacteria > Enterobacteria > Salmonella)
Derived from the reference map by orthology, which does not show that the pathway is active here.
Class: Metabolism > Nucleotide metabolism

## De novo pyrimidine biosynthesis, glutamine (+ PRPP) => UMP (module M00051, complete in this genome)
1. L-Glutamine => Carbamoyl phosphate. 2 ATP + L-Glutamine + HCO3- + H2O <=> 2 ADP + Orthophosphate + L-Glutamate + Carbamoyl phosphate (R00575, EC 6.3.5.5). Catalysed by carbamoyl-phosphate synthase large subunit: carB (BN855_700); carbamoyl-phosphate synthase small subunit: carA (BN855_690).
2. Carbamoyl phosphate => N-Carbamoyl-L-aspartate. Carbamoyl phosphate + L-Aspartate <=> Orthophosphate + N-Carbamoyl-L-aspartate (R01397, EC 2.1.3.2). Catalysed by aspartate carbamoyltransferase catalytic subunit: pyrB (BN855_45360); aspartate carbamoyltransferase regulatory subunit: BN855_45350.
3. N-Carbamoyl-L-aspartate <=> (S)-Dihydroorotate. (S)-Dihydroorotate + H2O <=> N-Carbamoyl-L-aspartate (R01993, EC 3.5.2.3). Catalysed by dihydroorotase: pyrC (BN855_11220), BN855_45200.
4. (S)-Dihydroorotate <=> Orotate. (S)-Dihydroorotate + Quinone <=> Orotate + Hydroquinone (R01868, EC 1.3.5.2). Catalysed by dihydroorotate dehydrogenase: pyrD (BN855_10130).
5. Orotate + 5-Phospho-alpha-D-ribose 1-diphosphate <=> Orotidine 5'-phosphate. Orotidine 5'-phosphate + Diphosphate <=> Orotate + 5-Phospho-alpha-D-ribose 1-diphosphate (R01870, EC 2.4.2.10). Catalysed by orotate phosphoribosyltransferase: pyrE (BN855_38280).
6. Orotidine 5'-phosphate => UMP. Orotidine 5'-phosphate <=> UMP + CO2 (R00965, EC 4.1.1.23). Catalysed by orotidine-5'-phosphate decarboxylase: pyrF (BN855_17590).

## Pyrimidine deoxyribonucleotide biosynthesis, UDP => dTTP (module M00938, complete in this genome)
1. UDP => dUDP. dUDP + Thioredoxin disulfide + H2O <=> Thioredoxin + UDP (R02018, EC 1.17.4.1). Catalysed by ribonucleoside-diphosphate reductase alpha chain: BN855_23580, BN855_28460; ribonucleoside-diphosphate reductase beta chain: nrdB (BN855_23590), BN855_28470.
2. dUDP <=> dUTP. ATP + dUDP <=> ADP + dUTP (R02331, EC 2.7.4.6). Catalysed by nucleoside-diphosphate kinase: BN855_26120.
3. dUTP => dUMP. dUTP + H2O <=> dUMP + Diphosphate (R02100, EC 3.6.1.23). Catalysed by dUTP diphosphatase: dut (BN855_38260).
4. dUMP => dTMP. dUMP + 5,10-Methylenetetrahydrofolate <=> Dihydrofolate + dTMP (R02101, EC 2.1.1.45). Catalysed by thymidylate synthase: thyA (BN855_30620).
5. dTMP => dTDP. ATP + dTMP <=> ADP + dTDP (R02094, EC 2.7.4.9). Catalysed by dTMP kinase: tmk (BN855_11600).
6. dTDP <=> dTTP. ATP + dTDP <=> ADP + dTTP (R02093, EC 2.7.4.6). Catalysed by nucleoside-diphosphate kinase: BN855_26120.

## Pyrimidine ribonucleotide biosynthesis, UMP => UDP/UTP,CDP/CTP (module M00052, complete in this genome)
1. UMP <=> UDP. ATP + UMP <=> ADP + UDP (R00158, EC 2.7.4.22). Catalysed by uridylate kinase: pyrH (BN855_2340).
2. UDP <=> UTP. ATP + UDP <=> ADP + UTP (R00156, EC 2.7.4.6). Catalysed by nucleoside-diphosphate kinase: BN855_26120.
3. UTP => CTP. ATP + UTP + Ammonia <=> ADP + Orthophosphate + CTP (R00571, EC 6.3.4.2). Catalysed by CTP synthase: pyrG (BN855_30070). Alternatively: ATP + UTP + L-Glutamine + H2O <=> ADP + Orthophosphate + CTP + L-Glutamate (R00573, EC 6.3.4.2). Catalysed by CTP synthase: pyrG.
4. CTP <=> CDP. ATP + CDP <=> ADP + CTP (R00570, EC 2.7.4.6). Catalysed by nucleoside-diphosphate kinase: BN855_26120.

## Deoxyribonucleotide biosynthesis, ADP/GDP/CDP/UDP => dATP/dGTP/dCTP/dUTP (module M00053, complete in this genome)
1. ADP => dADP. dADP + Thioredoxin disulfide + H2O <=> Thioredoxin + ADP (R02017, EC 1.17.4.1). Catalysed by ribonucleoside-diphosphate reductase alpha chain: BN855_23580, BN855_28460; ribonucleoside-diphosphate reductase beta chain: nrdB, BN855_28470.
2. dADP => dATP. ATP + dADP <=> ADP + dATP (R01137, EC 2.7.4.6). Catalysed by nucleoside-diphosphate kinase: BN855_26120.
3. New starting compound: GDP => dGDP. dGDP + Thioredoxin disulfide + H2O <=> GDP + Thioredoxin (R02019, EC 1.17.4.1). Catalysed by ribonucleoside-diphosphate reductase alpha chain: BN855_23580, BN855_28460; ribonucleoside-diphosphate reductase beta chain: nrdB, BN855_28470.
4. dGDP => dGTP. ATP + dGDP <=> ADP + dGTP (R01857, EC 2.7.4.6). Catalysed by nucleoside-diphosphate kinase: BN855_26120.
5. New starting compound: CDP => dCDP. dCDP + Thioredoxin disulfide + H2O <=> Thioredoxin + CDP (R02024, EC 1.17.4.1). Catalysed by ribonucleoside-diphosphate reductase alpha chain: BN855_23580, BN855_28460; ribonucleoside-diphosphate reductase beta chain: nrdB, BN855_28470.
6. dCDP <=> dCTP. ATP + dCDP <=> ADP + dCTP (R02326, EC 2.7.4.6). Catalysed by nucleoside-diphosphate kinase: BN855_26120.
7. New starting compound: UDP => dUDP. Reaction R02018 (BN855_23580, BN855_28460, nrdB, BN855_28470), as in step 1 of module M00938.
8. dUDP <=> dUTP. Reaction R02331 (BN855_26120), as in step 2 of module M00938.

## Further reactions
  Uracil <=> 5,6-Dihydrouracil. 5,6-Dihydrouracil + NAD+ <=> Uracil + NADH + H+ (R00977, EC 1.3.1.1). Catalysed by dihydropyrimidine dehydrogenase (NAD+) subunit PreT: BN855_22750; dihydropyrimidine dehydrogenase (NAD+) subunit PreA: BN855_22760.
  Thymine <=> (R)-5,6-Dihydrothymine. (R)-5,6-Dihydrothymine + NAD+ <=> Thymine + NADH + H+ (R11026, EC 1.3.1.1). Catalysed by dihydropyrimidine dehydrogenase (NAD+) subunit PreT: BN855_22750; dihydropyrimidine dehydrogenase (NAD+) subunit PreA: BN855_22760.
  3-Oxopropanoate => 3-Hydroxypropanoate. 3-Hydroxypropanoate + NADP+ <=> 3-Oxopropanoate + NADPH + H+ (R09289, EC 1.1.1.-). Catalysed by 3-hydroxy acid dehydrogenase / malonic semialdehyde reductase: BN855_15510.
  Uracil => UMP. UMP + Diphosphate <=> Uracil + 5-Phospho-alpha-D-ribose 1-diphosphate (R00966, EC 2.4.2.9). Catalysed by uracil phosphoribosyltransferase: BN855_25850.
  UMP => Uridine. UMP + H2O <=> Uridine + Orthophosphate (R00963, EC 3.1.3.5, 3.1.3.-). Catalysed by 5'-nucleotidase: BN855_6670; 5'/3'-nucleotidase: surE (BN855_29710); pyrimidine 5'-nucleotidase: yjjG (BN855_46290); 5'-nucleotidase / UDP-sugar diphosphatase: BN855_4940.
  Uridine => UMP. ATP + Uridine <=> ADP + UMP (R00964, EC 2.7.1.48). Catalysed by uridine kinase: udk (BN855_22110).
  UMP => Uracil. UMP + H2O <=> Uracil + D-Ribose 5-phosphate (R12955, EC 3.2.2.10). Catalysed by pyrimidine/purine-5'-nucleotide nucleosidase: BN855_30290.
  Uridine => UMP. UTP + Uridine <=> UDP + UMP (R00967). Catalysed by uridine kinase: udk.
  Uridine => UMP. GTP + Uridine <=> GDP + UMP (R00968, EC 2.7.1.48). Catalysed by uridine kinase: udk.
  Uridine => UMP. ITP + Uridine <=> IDP + UMP (R00970). Catalysed by uridine kinase: udk.
  Uridine => Uracil. Uridine + H2O <=> Uracil + D-Ribose (R01080, EC 3.2.2.3, 3.2.2.8). Catalysed by pyrimidine-specific ribonucleoside hydrolase: BN855_6550; non-specific riboncleoside hydrolase: yaaF (BN855_530).
  Uridine <=> Uracil. Uridine + Orthophosphate <=> Uracil + alpha-D-Ribose 1-phosphate (R01876, EC 2.4.2.2, 2.4.2.3). Catalysed by uridine phosphorylase: udp (BN855_40400); purine/pyrimidine-nucleoside phosphorylase: yaiE (BN855_3860).
  Uridine => UMP. dGTP + Uridine <=> dGDP + UMP (R01880). Catalysed by uridine kinase: udk.
  Uridine => UMP. dTTP + Uridine <=> dTDP + UMP (R02097). Catalysed by uridine kinase: udk.
  Uridine => UMP. dCTP + Uridine <=> dCDP + UMP (R02327). Catalysed by uridine kinase: udk.
  Uridine => UMP. dUTP + Uridine <=> dUDP + UMP (R02332). Catalysed by uridine kinase: udk.
  dUMP => dUDP. ATP + dUMP <=> ADP + dUDP (R02098, EC 2.7.4.9). Catalysed by dTMP kinase: tmk.
  dUMP => Deoxyuridine. dUMP + H2O <=> Deoxyuridine + Orthophosphate (R02102, EC 3.1.3.5, 3.1.3.89, 3.1.3.-). Catalysed by 5'-nucleotidase: BN855_6670; 5'/3'-nucleotidase: surE; 5'-deoxynucleotidase: yfbR (BN855_24140); pyrimidine 5'-nucleotidase: yjjG; 5'-nucleotidase / UDP-sugar diphosphatase: BN855_4940.
  Deoxyuridine => dUMP. ATP + Deoxyuridine <=> ADP + dUMP (R02099, EC 2.7.1.21). Catalysed by thymidine kinase: tdk (BN855_18040).
  Deoxyuridine <=> Uracil. Deoxyuridine + Orthophosphate <=> Uracil + 2-Deoxy-D-ribose 1-phosphate (R02484, EC 2.4.2.3, 2.4.2.4). Catalysed by uridine phosphorylase: udp; thymidine phosphorylase: BN855_46390.
  dTMP => Thymidine. dTMP + H2O <=> Thymidine + Orthophosphate (R01569, EC 3.1.3.5, 3.1.3.89, 3.1.3.-). Catalysed by 5'-nucleotidase: BN855_6670; 5'/3'-nucleotidase: surE; 5'-deoxynucleotidase: yfbR; pyrimidine 5'-nucleotidase: yjjG; 5'-nucleotidase / UDP-sugar diphosphatase: BN855_4940.
  Thymidine => dTMP. ATP + Thymidine <=> ADP + dTMP (R01567, EC 2.7.1.21). Catalysed by thymidine kinase: tdk.
  dTMP => Thymine. dTMP + H2O <=> Thymine + 2-Deoxy-D-ribose 1-phosphate (R12956, EC 3.2.2.10). Catalysed by pyrimidine/purine-5'-nucleotide nucleosidase: BN855_30290.
  Thymidine <=> Thymine + 2-Deoxy-D-ribose 1-phosphate. Thymidine + Orthophosphate <=> Thymine + 2-Deoxy-D-ribose 1-phosphate (R01570, EC 2.4.2.2, 2.4.2.4). Catalysed by thymidine phosphorylase: BN855_46390; purine/pyrimidine-nucleoside phosphorylase: yaiE.
  dTTP => dTMP. dTTP + H2O <=> dTMP + Diphosphate (R11323, EC 3.6.1.9, 3.6.1.-). Catalysed by nucleoside triphosphate diphosphatase: BN855_30080; nucleoside triphosphate pyrophosphatase: maf (BN855_34490).
  UTP => UMP. UTP + H2O <=> UMP + Diphosphate (R00662, EC 3.6.1.9, 3.6.1.-). Catalysed by nucleoside triphosphate diphosphatase: BN855_30080; nucleoside triphosphate pyrophosphatase: maf; UTP pyrophosphatase: BN855_33010.
  UTP => dUTP. UTP + Formate <=> dUTP + CO2 + H2O (R11635, EC 1.1.98.6). Catalysed by ribonucleoside-triphosphate reductase (formate): nrdD (BN855_45270).
  CTP => CMP. CTP + H2O <=> CMP + Diphosphate (R00515, EC 3.6.1.65, 3.6.1.9, 3.6.1.-). Catalysed by nucleoside triphosphate diphosphatase: BN855_30080; nucleoside triphosphate pyrophosphatase: maf; (d)CTP diphosphatase: BN855_13350.
  CMP => Cytosine. CMP + H2O <=> Cytosine + D-Ribose 5-phosphate (R00510, EC 3.2.2.10). Catalysed by pyrimidine/purine-5'-nucleotide nucleosidase: BN855_30290.
  Cytosine => Uracil. Cytosine + H2O <=> Uracil + Ammonia (R00974, EC 3.5.4.1). Catalysed by cytosine/creatinine deaminase: BN855_34120.
  Cytosine <=> Cytidine. Cytidine + Orthophosphate <=> Cytosine + alpha-D-Ribose 1-phosphate (R02296, EC 2.4.2.2). Catalysed by purine/pyrimidine-nucleoside phosphorylase: yaiE.
  Cytidine => CMP. ATP + Cytidine <=> ADP + CMP (R00513, EC 2.7.1.48). Catalysed by uridine kinase: udk.
  CMP => Cytidine. CMP + H2O <=> Cytidine + Orthophosphate (R00511, EC 3.1.3.5, 3.1.3.-). Catalysed by 5'-nucleotidase: BN855_6670; 5'/3'-nucleotidase: surE; pyrimidine 5'-nucleotidase: yjjG; 5'-nucleotidase / UDP-sugar diphosphatase: BN855_4940.
  Cytidine => CMP. UTP + Cytidine <=> UDP + CMP (R00516). Catalysed by uridine kinase: udk.
  CMP <=> CDP. ATP + CMP <=> ADP + CDP (R00512, EC 2.7.4.25). Catalysed by CMP/dCMP kinase: BN855_9200.
  dCTP => dCMP. dCTP + H2O <=> dCMP + Diphosphate (R01668, EC 3.6.1.65). Catalysed by (d)CTP diphosphatase: BN855_13350.
  dCMP => Deoxycytidine. dCMP + H2O <=> Deoxycytidine + Orthophosphate (R01664, EC 3.1.3.5, 3.1.3.89, 3.1.3.-). Catalysed by 5'-nucleotidase: BN855_6670; 5'/3'-nucleotidase: surE; 5'-deoxynucleotidase: yfbR; pyrimidine 5'-nucleotidase: yjjG; 5'-nucleotidase / UDP-sugar diphosphatase: BN855_4940.
  dCMP <=> dCDP. ATP + dCMP <=> ADP + dCDP (R01665, EC 2.7.4.25). Catalysed by CMP/dCMP kinase: BN855_9200.
  2'-Deoxy-5-hydroxymethylcytidine-5'-diphosphate => 2'-Deoxy-5-hydroxymethylcytidine-5'-triphosphate. 2'-Deoxy-5-hydroxymethylcytidine-5'-diphosphate + ATP <=> 2'-Deoxy-5-hydroxymethylcytidine-5'-triphosphate + ADP (R00139, EC 2.7.4.6). Catalysed by nucleoside-diphosphate kinase: BN855_26120.
  Deoxycytidine => Deoxyuridine. Deoxycytidine + H2O <=> Deoxyuridine + Ammonia (R02485, EC 3.5.4.5). Catalysed by cytidine deaminase: BN855_22720.
  dCTP => dUTP. dCTP + H2O <=> dUTP + Ammonia (R02325, EC 3.5.4.13). Catalysed by dCTP deaminase: dcd (BN855_22100).
  Cytidine => CMP. GTP + Cytidine <=> GDP + CMP (R00517, EC 2.7.1.48). Catalysed by uridine kinase: udk.
  Cytidine => CMP. dATP + Cytidine <=> dADP + CMP (R01548). Catalysed by uridine kinase: udk.
  Cytidine => Uridine. Cytidine + H2O <=> Uridine + Ammonia (R01878, EC 3.5.4.5). Catalysed by cytidine deaminase: BN855_22720.
  Cytidine => CMP. dGTP + Cytidine <=> dGDP + CMP (R02091). Catalysed by uridine kinase: udk.
  Cytidine => Cytosine. Cytidine + H2O <=> Cytosine + D-Ribose (R02137, EC 3.2.2.8). Catalysed by pyrimidine-specific ribonucleoside hydrolase: BN855_6550; non-specific riboncleoside hydrolase: yaaF.
  Cytidine => CMP. dCTP + Cytidine <=> dCDP + CMP (R02371). Catalysed by uridine kinase: udk.
  Cytidine => CMP. dUTP + Cytidine <=> dUDP + CMP (R02372). Catalysed by uridine kinase: udk.
  CTP => dCTP. CTP + Formate <=> dCTP + CO2 + H2O (R11636, EC 1.1.98.6). Catalysed by ribonucleoside-triphosphate reductase (formate): nrdD.
  5-Methylcytosine => Thymine. 5-Methylcytosine + H2O <=> Thymine + Ammonia (R01411, EC 3.5.4.1). Catalysed by cytosine/creatinine deaminase: BN855_34120.
  2',3'-Cyclic UMP => 3'-UMP. 2',3'-Cyclic UMP + H2O <=> 3'-UMP (R03538, EC 3.1.4.16). Catalysed by 2',3'-cyclic-nucleotide 2'-phosphodiesterase / 3'-nucleotidase: cpdB (BN855_44750).
  3'-UMP => Uridine. 3'-UMP + H2O <=> Uridine + Orthophosphate (R01877, EC 3.1.3.6). Catalysed by 2',3'-cyclic-nucleotide 2'-phosphodiesterase / 3'-nucleotidase: cpdB; 5'/3'-nucleotidase: surE.
  2',3'-Cyclic CMP => 3'-CMP. 2',3'-Cyclic CMP + H2O <=> 3'-CMP (R03929, EC 3.1.4.16). Catalysed by 2',3'-cyclic-nucleotide 2'-phosphodiesterase / 3'-nucleotidase: cpdB.
  3'-CMP => Cytidine. 3'-CMP + H2O <=> Cytidine + Orthophosphate (R02370, EC 3.1.3.6). Catalysed by 2',3'-cyclic-nucleotide 2'-phosphodiesterase / 3'-nucleotidase: cpdB; 5'/3'-nucleotidase: surE.

## Modules complete in this genome
  De novo pyrimidine biosynthesis, glutamine (+ PRPP) => UMP (M00051)
  Pyrimidine ribonucleotide biosynthesis, UMP => UDP/UTP,CDP/CTP (M00052)
  Deoxyribonucleotide biosynthesis, ADP/GDP/CDP/UDP => dATP/dGTP/dCTP/dUTP (M00053)
  Pyrimidine deoxyribonucleotide biosynthesis, UDP => dTTP (M00938)
